One subsystem of recon2 (opencobra/cobratoolbox), a genome-scale metabolic model of an organism or community that the file does not name: 30 reactions and 40 genes.

- acetyl-CoA(4-) + H2O => acetate + coenzyme A(4-) + H+ in the cytosol. acetyl-CoA hydrolase, encoded by HGNC:24436.
- H2O + (R)-S-lactoylglutathionate(1-) => glutathionate(1-) + H+ + (R)-lactate in the mitochondrion. hydroxyacylglutathione hydrolase, mitochondrial (EC 3.1.2.6), encoded by HGNC:4805.
- H2O + (R)-lactaldehyde + NAD(1-) => 2 H+ + (R)-lactate + NADH(2-) in the mitochondrion. lactaldehyde dehydrogenase, mitochondrial (EC 1.2.1.23, 1.2.1.3), encoded by HGNC:404 or HGNC:406 or HGNC:407 or HGNC:408 or HGNC:7179 or HGNC:9722.
- (S)-lactate + NAD(1-) <=> H+ + NADH(2-) + pyruvate in the mitochondrion. L-lactate dehydrogenase (EC 1.1.1.27), encoded by HGNC:19708 or HGNC:6535 or HGNC:6541.
- ATP(4-) + hydrogencarbonate + pyruvate => ADP(3-) + H+ + oxaloacetate(2-) + phosphate in the mitochondrion. pyruvate carboxylase (EC 6.4.1.1), encoded by HGNC:8636.
- H2O + (S)-lactaldehyde + NAD(1-) => 2 H+ + (S)-lactate + NADH(2-) in the mitochondrion. lactaldehyde dehydrogenase, mitochondrial, encoded by HGNC:404 or HGNC:406 or HGNC:407 or HGNC:408 or HGNC:7179 or HGNC:9722.
- (S)-malate(2-) + NAD(1-) => CO2 + NADH(2-) + pyruvate in the mitochondrion. malic enzyme (NAD), mitochondrial (EC 1.1.1.38, 1.1.1.39), encoded by HGNC:6984.
- (S)-malate(2-) + NADP(3-) => CO2 + NADPH(4-) + pyruvate in the mitochondrion. malic enzyme (NADP), mitochondrial (EC 1.1.1.40), encoded by HGNC:6984 or HGNC:6985.
- glycerone phosphate(2-) => methylglyoxal + phosphate in the cytosol. methylglyoxal synthase (EC 4.2.3.3), no gene assigned.
- H+ + methylglyoxal + NADPH(4-) => hydroxyacetone + NADP(3-) in the cytosol. aldose reductase (methylglyoxal) (EC 1.1.1, 1.1.1.-), encoded by HGNC:380 or HGNC:381 or HGNC:389.
- hydroxyacetone + H+ + NADPH(4-) + dioxygen => 2 H2O + methylglyoxal + NADP(3-) in the cytosol. acetol monooxygenase, encoded by HGNC:2631.
- H+ + methylglyoxal + NADH(2-) => (R)-lactaldehyde + NAD(1-) in the cytosol. D-Lactaldehyde:NAD+ 1-oxidoreductase (EC 1.1.1.78, 1.1.1.79), encoded by HGNC:381.
- glutathionate(1-) + (R)-lactaldehyde + NAD(1-) <=> H+ + (R)-S-lactoylglutathionate(1-) + NADH(2-) in the cytosol. D-Lactaldehyde:NAD+ oxidoreductase (glutathione-formylating), encoded by HGNC:253.
- H2O + (R)-S-lactoylglutathionate(1-) => glutathionate(1-) + H+ + (R)-lactate in the cytosol. hydroxyacylglutathione hydrolase (EC 3.1.2.6), encoded by HGNC:14177 or HGNC:4805.
- glutathionate(1-) + methylglyoxal => (R)-S-lactoylglutathionate(1-) in the cytosol. lactoylglutathione lyase (EC 4.4.1.5), encoded by HGNC:4323.
- (R)-lactate + NAD(1-) <=> H+ + NADH(2-) + pyruvate in the cytosol. D-lactate dehydrogenase (EC 1.1.1.28), encoded by HGNC:19708.
- H+ + (R)-lactaldehyde + NADH(2-) => (R)-propane-1,2-diol + NAD(1-) in the cytosol. Propane-1,2-diol:NAD+ 1-oxidoreductase, encoded by HGNC:381.
- (S)-propane-1,2-diol + NAD(1-) => H+ + (S)-lactaldehyde + NADH(2-) in the cytosol. alcohol dehydrogenase (L-1,2-propanediol), encoded by HGNC:16354 or (HGNC:249 and HGNC:250) or (HGNC:249 and HGNC:251) or HGNC:249 or (HGNC:250 and HGNC:251) or HGNC:250 or HGNC:251 or HGNC:252 or HGNC:253 or HGNC:255 or HGNC:256 or HGNC:28697.
- (S)-lactaldehyde + NAD(1-) => H+ + methylglyoxal + NADH(2-) in the cytosol. alcohol dehydrogenase (L-lactaldehyde) (EC 1.1.1.21, 1.1.1.6, 1.1.1.78), encoded by HGNC:16354 or (HGNC:249 and HGNC:250) or (HGNC:249 and HGNC:251) or HGNC:249 or (HGNC:250 and HGNC:251) or HGNC:250 or HGNC:251 or HGNC:252 or HGNC:253 or HGNC:255 or HGNC:256 or HGNC:28697.
- H2O + methylglyoxal + NADP(3-) <=> 2 H+ + NADPH(4-) + pyruvate in the cytosol. 2-Oxopropanal:NADP+ oxidoreductase Pyruvate metabolism EC:1.2.1.49, no gene assigned.
- Acetone + H+ + NADPH(4-) + dioxygen => hydroxyacetone + H2O + NADP(3-) in the cytosol. acetone monooxygenase, encoded by HGNC:2631.
- hydroxyacetone + H+ + NADPH(4-) => (S)-propane-1,2-diol + NADP(3-) in the cytosol. aldose reductase (acetol), encoded by HGNC:380 or HGNC:381 or HGNC:389.
- (S)-malate(2-) + NADP(3-) => CO2 + NADPH(4-) + pyruvate in the cytosol. malic enzyme (NADP) (EC 1.1.1.40), encoded by HGNC:6983.
- H+ + (R)-lactaldehyde + NADPH(4-) => (R)-propane-1,2-diol + NADP(3-) in the cytosol. Propane-1,2-diol:NADP+ 1-oxidoreductase (EC 1.1.1), encoded by HGNC:380 or HGNC:381 or HGNC:389.
- H2O + (S)-lactaldehyde + NAD(1-) => 2 H+ + (S)-lactate + NADH(2-) in the cytosol. lactaldehyde dehydrogenase (EC 1.2.1.22), encoded by HGNC:15472 or HGNC:402 or HGNC:403 or HGNC:405 or HGNC:409 or HGNC:410 or HGNC:411 or HGNC:412 or HGNC:877.
- 2 ferricytochrome c [mitochondrion] + (S)-lactate [cytosol] => 2 ferrocytochrome c [mitochondrion] + 2 H+ [cytosol] + pyruvate [cytosol]. L-Lactate dehydrogenase, cytosolic/mitochondrial, encoded by HGNC:26516.
- H2O + (R)-lactaldehyde + NAD(1-) => 2 H+ + (R)-lactate + NADH(2-) in the cytosol. lactaldehyde dehydrogenase (EC 1.2.1.23, 1.2.1.3), encoded by HGNC:15472 or HGNC:402 or HGNC:403 or HGNC:405 or HGNC:409 or HGNC:410 or HGNC:411 or HGNC:412 or HGNC:877.
- glyceraldehyde 3-phosphate(2-) => methylglyoxal + phosphate in the cytosol. methyglyoxylate synthase 2 (from g3p), no gene assigned.
- acetyl-CoA(4-) + H2O => acetate + coenzyme A(4-) + H+ in the mitochondrion. Acetyl-CoA hydrolase Pyruvate metabolism EC:3.1.2.1, no gene assigned.
- dUMP(2-) [mitochondrion] => dUMP(2-) [cytosol]. Transport reaction, no gene assigned.

Subsystem: Pyruvate metabolism